AGORA 1.03 Staphylococcus capitis CR0101: Nucleotide interconversion
Organism: Staphylococcus capitis CR0101
65 reactions and 35 genes.

1. 2,3-Cyclic UMP 3-nucleotidohydrolase (23PDE2)
   2,3-cyclic UMP(1-) + H2O => 3-UMP(2-) + H+  (cytosol)
   Genes: g.209242.CDS.1691 or g.209242.CDS.1796

2. 2,3-Cyclic CMP 3-nucleotidohydrolase (23PDE4)
   2,3-Cyclic CMP + H2O => 3-cmp + H+  (cytosol)
   Genes: g.209242.CDS.1796 or g.209242.CDS.1691

3. 2,3-Cyclic AMP 3-nucleotidohydrolase (23PDE7)
   2,3-Cyclic AMP + H2O => 3-AMP(2-) + H+  (cytosol)
   Genes: g.209242.CDS.1691 or g.209242.CDS.1796

4. 2,3-Cyclic GMP 3-nucleotidohydrolase (23PDE9)
   2,3-Cyclic GMP + H2O => 3-GMP + H+  (cytosol)
   Genes: g.209242.CDS.1691 or g.209242.CDS.1796

5. deoxycytidine kinase (ADAD)
   ATP + Deoxycytidine <=> ADP + dCMP + H+  (cytosol)

6. Cytidylate Kinase (dCMP) (CYTK2), EC 2.7.4.13, 2.7.4.14, 2.7.4.25
   ATP + dCMP <=> ADP + dCDP  (cytosol)
   Genes: g.209242.CDS.0

7. Nucleoside-Diphosphate Kinase (ATP:dCDP) (NDPK7), EC 2.7.4.6
   ATP + dCDP <=> ADP + dCTP  (cytosol)
   Genes: g.209242.CDS.201

8. Adenylate Kinase (ADK1), EC 2.7.4.3
   AMP + ATP <=> 2 ADP  (cytosol)
   Genes: g.209242.CDS.2186

9. Adenylate Cyclase (ADNCYC), EC 4.6.1.1
   ATP => 3,5-cyclic AMP(1-) + Diphosphate  (cytosol)
   Genes: g.209242.CDS.1589 or g.209242.CDS.1589

10. ADPribose Diphosphatase (ADPRDP), EC 3.6.1.13
   ADPribose + H2O => AMP + 2 H+ + alpha-D-Ribose 5-phosphate  (cytosol)
   Genes: g.209242.CDS.781

11. 3, 5-Bisphosphate Nucleotidase (BPNT), EC 3.1.3.7, 3.1.3.97
   H2O + adenosine 3,5-bismonophosphate(4-) => AMP + phosphate  (cytosol)

12. ATPcytidine 5-Phosphotransferase (CYTDK1), EC 2.7.1.213, 2.7.1.48
   ATP + Cytidine => ADP + CMP + H+  (cytosol)
   Genes: g.209242.CDS.649

13. cytidine kinase (GTP) (CYTDK2), EC 2.7.1.213, 2.7.1.48
   Cytidine + GTP => CMP + GDP + H+  (cytosol)
   Genes: g.209242.CDS.649

14. Cytidylate Kinase (CMP) (CYTK1), EC 2.7.4.14, 2.7.4.25
   ATP + CMP <=> ADP + CDP  (cytosol)
   Genes: g.209242.CDS.0

15. Nucleoside-Diphosphate Kinase (ATP:CDP) (NDPK3), EC 2.7.4.6
   ATP + CDP <=> ADP + CTP  (cytosol)
   Genes: g.209242.CDS.201

16. ribonucleoside-triphosphate reductase (CTP) (RNTR3), EC 1.17.4.2
   CTP + Reduced thioredoxin => dCTP + H2O + Oxidized thioredoxin  (cytosol)
   Genes: g.209242.CDS.1832

17. Ribonucleoside-Diphosphate Reductase (CDP) (RNDR3), EC 1.17.4.1
   CDP + Reduced thioredoxin => dCDP + H2O + Oxidized thioredoxin  (cytosol)
   Genes: g.209242.CDS.1351 and g.209242.CDS.1183 and g.209242.CDS.1919

18. Deoxyuridine Kinase (ATP:Deoxyuridine) (DURIK1), EC 2.7.1.145, 2.7.1.21
   ATP + Deoxyuridine => ADP + dUMP + H+  (cytosol)
   Genes: g.209242.CDS.2151

19. Thymidylate Synthase (TMDS), EC 2.1.1.45
   dUMP + 5,10-Methylenetetrahydrofolate => 7,8-Dihydrofolate + dTMP  (cytosol)
   Genes: g.209242.CDS.991

20. DTMP Kinase (DTMPK), EC 2.7.4.12, 2.7.4.13, 2.7.4.9
   ATP + dTMP => ADP + dTDP  (cytosol)
   Genes: g.209242.CDS.1123

21. Nucleoside-Diphosphate Kinase (ATP:dTDP) (NDPK4), EC 2.7.4.6
   ATP + dTDP <=> ADP + dTTP  (cytosol)
   Genes: g.209242.CDS.201

22. ATP:dUMP Phosphotransferase (URIDK3)
   ATP + dUMP <=> ADP + dUDP  (cytosol)
   Genes: g.209242.CDS.194 or g.209242.CDS.23

23. Nucleoside-Diphosphate Kinase (ATP:dUDP) (NDPK6), EC 2.7.4.6
   ATP + dUDP <=> ADP + dUTP  (cytosol)
   Genes: g.209242.CDS.201

24. Deoxyuridine Phosphorylase (DURIPP), EC 2.4.2.1, 2.4.2.2, 2.4.2.3
   Deoxyuridine + phosphate <=> 2-Deoxy-D-ribose 1-phosphate + uracil  (cytosol)
   Genes: g.209242.CDS.2371 or g.209242.CDS.2160

25. Inosine hydrolase (INSH), EC 3.2.2.1, 3.2.2.2, 3.2.2.8
   H2O + Inosine => Hypoxanthine + D-ribose  (cytosol)
   Genes: g.209242.CDS.2373 or g.209242.CDS.848 or g.209242.CDS.460

26. Nucleoside-Diphosphate Kinase (ATP:GDP) (NDPK1), EC 2.7.4.6
   ATP + GDP <=> ADP + GTP  (cytosol)
   Genes: g.209242.CDS.201

27. Nucleoside-Diphosphate Kinase (ATP:UDP) (NDPK2), EC 2.7.4.6
   ATP + UDP <=> ADP + UTP  (cytosol)
   Genes: g.209242.CDS.201

28. CTP Synthase (NH3) (CTPS1), EC 6.3.4.2
   ATP + Ammonium + UTP => ADP + CTP + 2 H+ + phosphate  (cytosol)
   Genes: g.209242.CDS.2164 or g.209242.CDS.1295

29. UTPcytidine 5-phosphotransferase (CYTDK4)
   Cytidine + UTP => CMP + H+ + UDP  (cytosol)
   Genes: g.209242.CDS.649

30. ribonucleoside-triphosphate reductase (UTP) (RNTR4), EC 1.17.4.2
   Reduced thioredoxin + UTP => dUTP + H2O + Oxidized thioredoxin  (cytosol)
   Genes: g.209242.CDS.1832

31. 5-Nucleotidase (AMP) (NTD7), EC 3.1.3.5
   AMP + H2O => Adenosine + phosphate  (cytosol)
   Genes: g.209242.CDS.1248

32. Adenosine Kinase (ADNK1), EC 2.7.1.20, 2.7.1.74
   Adenosine + ATP => ADP + AMP + H+  (cytosol)
   Genes: g.209242.CDS.379

33. Purine-Nucleoside Phosphorylase (Adenosine) (PUNP1), EC 2.4.2.1
   Adenosine + phosphate <=> Adenine + alpha-D-Ribose 1-phosphate  (cytosol)
   Genes: g.209242.CDS.2371

34. Purine-Nucleoside Phosphorylase (Xanthosine) (PUNP7), EC 2.4.2.-, 2.4.2.1
   phosphate + xanthosine <=> alpha-D-Ribose 1-phosphate + Xanthine  (cytosol)
   Genes: g.209242.CDS.2371

35. Ribonucleoside-Diphosphate Reductase (ADP) (RNDR1), EC 1.17.4.1
   ADP + Reduced thioredoxin => dADP + H2O + Oxidized thioredoxin  (cytosol)
   Genes: g.209242.CDS.1183 and g.209242.CDS.1351 and g.209242.CDS.1919

36. guanylate kinase (GMPdATP) (GK2), EC 2.7.4.8
   dATP + GMP <=> dADP + GDP  (cytosol)
   Genes: g.209242.CDS.23

37. Nucleoside-Diphosphate Kinase (ATP:dADP) (NDPK8), EC 2.7.4.6
   ATP + dADP <=> ADP + dATP  (cytosol)
   Genes: g.209242.CDS.201

38. ATP:AMP Phosphotransferase Ec:2.7.4.11 (r0345)
   ATP + dAMP(2-) <=> ADP + dADP  (cytosol)
   Genes: g.209242.CDS.2186

39. Ribonucleoside-Diphosphate Reductase (GDP) (RNDR2), EC 1.17.4.1
   GDP + Reduced thioredoxin => dGDP + H2O + Oxidized thioredoxin  (cytosol)
   Genes: g.209242.CDS.1183 and g.209242.CDS.1351 and g.209242.CDS.1919

40. Deoxyguanylate Kinase (dGMP:ATP) (DGK1), EC 2.7.4.12, 2.7.4.13, 2.7.4.8
   ATP + dGMP <=> ADP + dGDP  (cytosol)
   Genes: g.209242.CDS.23 or g.209242.CDS.23

41. Nucleoside-Diphosphate Kinase (ATP:dGDP) (NDPK5), EC 2.7.4.6
   ATP + dGDP <=> ADP + dGTP  (cytosol)
   Genes: g.209242.CDS.201

42. Nucleoside triphosphate tripolyhydrolase (NTPTP1), EC 3.1.5.1
   dGTP + H2O => Deoxyguanosine + triphosphate(5-)  (cytosol)
   Genes: g.209242.CDS.1865

43. ATP:Deoxyguanosine 5-Phosphotransferase (r0456)
   ATP + Deoxyguanosine => ADP + dGMP + H+  (cytosol)
   Genes: ((g.209242.CDS.1025 or g.209242.CDS.1718) and (g.209242.CDS.1718 or g.209242.CDS.1025)) or (g.209242.CDS.1025 or g.209242.CDS.1718)

44. 5-Nucleotidase (dGMP) (NTD8), EC 3.1.3.5, 3.1.3.89
   dGMP + H2O => Deoxyguanosine + phosphate  (cytosol)
   Genes: g.209242.CDS.1248

45. adenylate kinase (Inorganic triphosphate) (ADK2), EC 2.7.4.3
   AMP + triphosphate(5-) <=> ADP + Diphosphate  (cytosol)
   Genes: g.209242.CDS.2186

46. Ribonucleoside-Diphosphate Reductase (UDP) (RNDR4), EC 1.17.4.1
   Reduced thioredoxin + UDP => dUDP + H2O + Oxidized thioredoxin  (cytosol)
   Genes: g.209242.CDS.1919 and g.209242.CDS.1183 and g.209242.CDS.1351

47. ribonucleoside-triphosphate reductase (ATP) (RNTR1), EC 1.17.4.2
   ATP + Reduced thioredoxin => dATP + H2O + Oxidized thioredoxin  (cytosol)
   Genes: g.209242.CDS.1832

48. ribonucleoside-triphosphate reductase (GTP) (RNTR2), EC 1.17.4.2
   GTP + Reduced thioredoxin => dGTP + H2O + Oxidized thioredoxin  (cytosol)
   Genes: g.209242.CDS.1832

49. Sulfate Adenylyltransferase (SADT), EC 2.7.7.4
   ATP + H+ + sulfate => 5-adenylyl sulfate(2-) + Diphosphate  (cytosol)
   Genes: g.209242.CDS.1238

50. Adenylyl-Sulfate Kinase (ADSK), EC 2.7.1.25
   5-adenylyl sulfate(2-) + ATP => ADP + H+ + Phosphoadenosine phosphosulfate  (cytosol)
   Genes: g.209242.CDS.1007

51. Thymidine Kinase (ATP:Thymidine) (TMDK1), EC 2.7.1.145, 2.7.1.21
   ATP + Thymidine => ADP + dTMP + H+  (cytosol)
   Genes: g.209242.CDS.2151

52. UMP Kinase (UMPK), EC 2.7.4.14, 2.7.4.22, 2.7.4.4
   ATP + UMP <=> ADP + UDP  (cytosol)
   Genes: g.209242.CDS.194 or g.209242.CDS.2186 or g.209242.CDS.23

53. Adenylosuccinate Synthase (ADSS), EC 6.3.4.4
   L-aspartate(1-) + GTP + IMP => N6-(1,2-Dicarboxyethyl)-AMP + GDP + 2 H+ + phosphate  (cytosol)
   Genes: g.209242.CDS.217

54. ITPcytidine 5-phosphotransferase (CYTDK3)
   Cytidine + ITP(3-) => CMP + H+ + IDP(3-)  (cytosol)
   Genes: g.209242.CDS.0

55. Nucleoside-Diphosphate Kinase (ATP:IDP) (NDPK9), EC 2.7.4.6
   ATP + IDP(3-) <=> ADP + ITP(3-)  (cytosol)
   Genes: g.209242.CDS.201

56. Deoxyadenosine Kinase (DADNK), EC 2.7.1.145, 2.7.1.74, 2.7.1.76
   ATP + 2-deoxyadenosine => ADP + dAMP(2-) + H+  (cytosol)
   Genes: (g.209242.CDS.1025 or g.209242.CDS.1718) and (g.209242.CDS.1718 or g.209242.CDS.1025)

57. 5-Nucleotidase (dAMP) (NTD6), EC 3.1.3.5, 3.1.3.89
   dAMP(2-) + H2O => 2-deoxyadenosine + phosphate  (cytosol)
   Genes: g.209242.CDS.1248

58. Guanylate Kinase (GMP:ATP) (GK1), EC 2.7.4.8
   ATP + GMP <=> ADP + GDP  (cytosol)
   Genes: g.209242.CDS.23 or g.209242.CDS.23

59. GMP Reductase (GMPR), EC 1.7.1.7
   GMP + 2 H+ + NADPH => IMP + NADP+ + Ammonium  (cytosol)
   Genes: g.209242.CDS.895

60. IMP Dehydrogenase (IMPD), EC 1.1.1.205
   H2O + IMP + NAD+ => H+ + NADH + Xanthosine 5-phosphate  (cytosol)
   Genes: g.209242.CDS.910

61. GMP Synthase (GMPS2), EC 6.3.5.2
   ATP + L-glutamine + H2O + Xanthosine 5-phosphate => AMP + L-glutamate(1-) + GMP + 2 H+ + Diphosphate  (cytosol)
   Genes: g.209242.CDS.310

62. 5-Nucleotidase (GMP) (NTD9), EC 3.1.3.5
   GMP + H2O => Guanosine + phosphate  (cytosol)
   Genes: g.209242.CDS.1248

63. Guanosine ribohydrolase (GNNUC), EC 3.2.2.1, 3.2.2.8
   Guanosine + H2O => Guanine + D-ribose  (cytosol)
   Genes: g.209242.CDS.460 or g.209242.CDS.848 or g.209242.CDS.2373

64. 5-Nucleotidase (XMP) (NTD10), EC 3.1.3.5
   H2O + Xanthosine 5-phosphate => phosphate + xanthosine  (cytosol)
   Genes: g.209242.CDS.1248

65. Xanthosine hydrolase (XTSNH), EC 3.2.2.1
   H2O + xanthosine => D-ribose + Xanthine  (cytosol)
   Genes: g.209242.CDS.460 or g.209242.CDS.848 or g.209242.CDS.2373